P2_C4 (Mvgnu/glyclact): Murein Biosynthesis
Organism: an organism or community that the file does not name
16 reactions and 21 genes.
The model file names no subsystems; reactions are grouped by the subsystem or pathway that their identifiers have in BiGG, VMH, KEGG or MetaCyc, so a group may be only a fragment of its pathway.

1. N-Acetylneuraminate pyruvate-lyase, EC 2.5.1.56
   N-Acetyl-D-mannosamine + H2O + Phosphoenolpyruvate ⇌ N-Acetylneuraminate + Phosphate  (cytosol)
   Genes: FAMNLECB_03105

2. Murein polymerizing transglycosylase
   2 Undecaprenyl-diphospho-N-acetylmuramoyl-(N-acetylglucosamine)-L-ala-D-glu-meso-2,6-diaminopimeloyl-D-ala-D-ala [cytosol] → 2 H+ [cytosol] + Two linked disacharide pentapeptide murein units (uncrosslinked, middle of chain) [periplasm] + 2 Undecaprenyl diphosphate [cytosol]
   Genes: FAMNLECB_00411 or FAMNLECB_01930 or FAMNLECB_03410 or FAMNLECB_03617 or (FAMNLECB_00858 and FAMNLECB_01930) or (FAMNLECB_00858 and FAMNLECB_03410) or (FAMNLECB_00858 and FAMNLECB_03617) or (FAMNLECB_00858 and FAMNLECB_01874 and FAMNLECB_01930) or (FAMNLECB_00858 and FAMNLECB_01874 and FAMNLECB_03410) or (FAMNLECB_00858 and FAMNLECB_01874 and FAMNLECB_03617) or (FAMNLECB_00858 and FAMNLECB_01874 and FAMNLECB_03997)

3. Murein crosslinking transpeptidase 1A:(A2pm->D-ala) (periplasm)
   Two linked disacharide pentapeptide murein units (uncrosslinked, middle of chain) → D-Alanine + Two disacharide linked murein units, pentapeptide crosslinked tetrapeptide (A2pm->D-ala) (middle of chain)  (periplasm)
   Genes: FAMNLECB_00410 or FAMNLECB_01869 or FAMNLECB_01930 or FAMNLECB_02535 or FAMNLECB_03410 or (FAMNLECB_00410 and FAMNLECB_01869 and FAMNLECB_01930) or (FAMNLECB_00410 and FAMNLECB_01869 and FAMNLECB_03410)

4. Murein D,D-carboxypeptidase (murein5px4p) (periplasm), EC 3.4.16.4
   H2O + Two disacharide linked murein units, pentapeptide crosslinked tetrapeptide (A2pm->D-ala) (middle of chain) → D-Alanine + Two disacharide linked murein units, tetrapeptide corsslinked tetrapeptide (A2pm->D-ala) (middle of chain)  (periplasm)
   Genes: FAMNLECB_00224 or FAMNLECB_00413 or FAMNLECB_00746 or FAMNLECB_02788 or FAMNLECB_04024

5. Murein L,D-carboxypeptidase (murein5px4p) (periplasm), EC 3.4.17.13
   H2O + Two disacharide linked murein units, pentapeptide crosslinked tetrapeptide (A2pm->D-ala) (middle of chain) → D-Alanyl-D-alanine + Two disacharide linked murein units, tripeptide crosslinked tetrapeptide (A2pm->D-ala) (middle of chain)  (periplasm)
   Genes: FAMNLECB_00115 or FAMNLECB_00245 or FAMNLECB_00905 or FAMNLECB_01068 or FAMNLECB_02777

6. Murein crosslinking transpeptidase 1B:(A2pm->A2pm) (periplasm)
   Two linked disacharide pentapeptide murein units (uncrosslinked, middle of chain) → D-Alanyl-D-alanine + Two disacharide linked murein units, pentapeptide corsslinked tripeptide (A2pm->A2pm) (middle of chain)  (periplasm)
   Genes: FAMNLECB_00115 or FAMNLECB_01068 or FAMNLECB_01930 or FAMNLECB_03410

7. Murein L,D-carboxypeptidase (murein5px3p) (periplasm), EC 3.4.17.13
   H2O + Two disacharide linked murein units, pentapeptide corsslinked tripeptide (A2pm->A2pm) (middle of chain) → D-Alanyl-D-alanine + Two disacharide linked murein units, tripeptide crosslinked tripeptide (A2pm->A2pm) (middle of chain)  (periplasm)
   Genes: FAMNLECB_00115 or FAMNLECB_00245 or FAMNLECB_00905 or FAMNLECB_01068 or FAMNLECB_02777

8. Murein D,D-carboxypeptidase (murein5p5p) (periplasm), EC 3.4.16.4
   H2O + Two linked disacharide pentapeptide murein units (uncrosslinked, middle of chain) → D-Alanine + Two linked disacharide pentapeptide and tetrapeptide murein units (uncrosslinked, middle of chain)  (periplasm)
   Genes: FAMNLECB_00224 or FAMNLECB_00413 or FAMNLECB_00746 or FAMNLECB_02788 or FAMNLECB_04024

9. Murein D,D-carboxypeptidase (murein5p4p) (periplasm), EC 3.4.16.4
   H2O + Two linked disacharide pentapeptide and tetrapeptide murein units (uncrosslinked, middle of chain) → D-Alanine + Two linked disacharide tetrapeptide murein units (uncrosslinked, middle of chain)  (periplasm)
   Genes: FAMNLECB_00224 or FAMNLECB_00413 or FAMNLECB_00746 or FAMNLECB_02788 or FAMNLECB_04024

10. Murein L,D-carboxypeptidase (murein4p4p) (periplasm), EC 3.4.17.13
   H2O + Two linked disacharide tetrapeptide murein units (uncrosslinked, middle of chain) → D-Alanine + Two linked disacharide tetrapeptide and tripeptide murein units (uncrosslinked, middle of chain)  (periplasm)
   Genes: FAMNLECB_00115 or FAMNLECB_00245 or FAMNLECB_00905 or FAMNLECB_01068 or FAMNLECB_02777

11. Murein L,D-carboxypeptidase (murein4p3p) (periplasm), EC 3.4.17.13
   H2O + Two linked disacharide tetrapeptide and tripeptide murein units (uncrosslinked, middle of chain) → D-Alanine + Two linked disacharide tripeptide murein units (uncrosslinked, middle of chain)  (periplasm)
   Genes: FAMNLECB_00115 or FAMNLECB_00245 or FAMNLECB_00905 or FAMNLECB_01068 or FAMNLECB_02777

12. Murein L,D-carboxypeptidase (murein5p5p) (periplasm), EC 3.4.17.13
   H2O + Two linked disacharide pentapeptide murein units (uncrosslinked, middle of chain) → D-Alanyl-D-alanine + Two linked disacharide pentapeptide and tripeptide murein units (uncrosslinked, middle of chain)  (periplasm)
   Genes: FAMNLECB_00115 or FAMNLECB_00245 or FAMNLECB_00905 or FAMNLECB_01068 or FAMNLECB_02777

13. Murein D,D-carboxypeptidase (murein5p3p) (periplasm), EC 3.4.16.4
   H2O + Two linked disacharide pentapeptide and tripeptide murein units (uncrosslinked, middle of chain) → D-Alanine + Two linked disacharide tetrapeptide and tripeptide murein units (uncrosslinked, middle of chain)  (periplasm)
   Genes: FAMNLECB_00224 or FAMNLECB_00413 or FAMNLECB_00746 or FAMNLECB_02788 or FAMNLECB_04024

14. Murein polymerizing transglycosylase 2 (three linked units)
   Two linked disacharide pentapeptide murein units (uncrosslinked, middle of chain) [periplasm] + Undecaprenyl-diphospho-N-acetylmuramoyl-(N-acetylglucosamine)-L-ala-D-glu-meso-2,6-diaminopimeloyl-D-ala-D-ala [cytosol] → H+ [cytosol] + Three linked disacharide pentapeptide murein units (uncrosslinked, middle of chain) [periplasm] + Undecaprenyl diphosphate [cytosol]
   Genes: FAMNLECB_00411 or FAMNLECB_01930 or FAMNLECB_03410 or FAMNLECB_03617 or (FAMNLECB_00858 and FAMNLECB_01930) or (FAMNLECB_00858 and FAMNLECB_03410) or (FAMNLECB_00858 and FAMNLECB_03617) or (FAMNLECB_00858 and FAMNLECB_01874 and FAMNLECB_01930) or (FAMNLECB_00858 and FAMNLECB_01874 and FAMNLECB_03410) or (FAMNLECB_00858 and FAMNLECB_01874 and FAMNLECB_03617) or (FAMNLECB_00858 and FAMNLECB_01874 and FAMNLECB_03997)

15. Murein crosslinking transpeptidase 1A:(A2pm->D-ala) (periplasm)
   Three linked disacharide pentapeptide murein units (uncrosslinked, middle of chain) → 2 D-Alanine + Three disacharide linked murein units (pentapeptide crosslinked tetrapeptide (A2pm->D-ala) tetrapeptide corsslinked tetrapeptide (A2pm->D-ala)) (middle of chain)  (periplasm)
   Genes: FAMNLECB_00410 or FAMNLECB_01869 or FAMNLECB_01930 or FAMNLECB_02535 or FAMNLECB_03410 or (FAMNLECB_00410 and FAMNLECB_01869 and FAMNLECB_01930) or (FAMNLECB_00410 and FAMNLECB_01869 and FAMNLECB_03410)

16. Murein D,D-carboxypeptidase (murein5px4px4p) (periplasm), EC 3.4.16.4
   H2O + Three disacharide linked murein units (pentapeptide crosslinked tetrapeptide (A2pm->D-ala) tetrapeptide corsslinked tetrapeptide (A2pm->D-ala)) (middle of chain) → D-Alanine + Three disacharide linked murein units (tetrapeptide crosslinked tetrapeptide (A2pm->D-ala) & tetrapeptide corsslinked tetrapeptide (A2pm->D-ala)) (middle of chain)  (periplasm)
   Genes: FAMNLECB_00224 or FAMNLECB_00413 or FAMNLECB_00746 or FAMNLECB_02788 or FAMNLECB_04024